AGORA2 Streptococcus mutans M21: Plant polysaccharide degradation
Organism: Streptococcus mutans M21
11 reactions and 6 genes.

reaction | equation | compartment | EC | gene rule | PMID
ABGAFT: UDP-apiose:apigenin 7-O-beta-D-glucoside 2-O-beta-D-apiofuranosyltransferase | Apigenin 7-O-beta-D-glucoside + UDP-apiose <=> Apigenin 7-O-[beta-D-apiosyl-(1->2)-beta-D-glucoside] + H+ + UDP | cytosol | - | SMU62_RS00825 | -
DGNTH: Digalacturonate hydrolase | Digalacturonate + H2O <=> 2 D-Galacturonate | cytosol | - | WP_002265095.1 or SMU62_RS05070 | -
INULINASE: Inulin degradation by beta-2->1-fructanase | 29 H2O + Chicory inulin => 29 D-Fructose + D-glucose | cytosol | - | - | -
KESTOASEe: Beta-2-1 fructan degradation, extracellular | 2 H2O + Kestose (2 fru, 1 glc inulin-type fructo-oligosaccharide) => 2 D-Fructose + D-glucose | extracellular space | 3.2.1.65 | - | -
KESTOPTASEe: Beta-2-1 fructan degradation, extracellular | 4 H2O + Kestopentaose (4 fru, 1 glc inulin-type fructo-oligosaccharide) => 4 D-Fructose + D-glucose | extracellular space | 3.2.1.65 | - | -
KESTOTTRASEe: Beta-2-1 fructan degradation, extracellular | 3 H2O + Kestotetraose (3 fru, 1 glc inulin-type fructo-oligosaccharide) => 3 D-Fructose + D-glucose | extracellular space | 3.2.1.65 | - | -
STYSGH: a-galactosidase (stachyose) | H2O + Stachyose <=> D-Galactose + Raffinose | cytosol | 3.2.1.22 | SMU62_RS05040 or WP_002265092.1 | -
RAFGH: Raffinose galactohydrolase | H2O + Raffinose => D-Galactose + Sucrose | cytosol | 3.2.1.22 | SMU62_RS05040 or WP_002265092.1 | -
SUCR: sucrose hydrolyzing enzyme | H2O + Sucrose => D-Fructose + D-glucose | cytosol | 3.2.1.26 | - | -
RAFH: raffinose hydrolyzing enzyme | H2O + Raffinose => D-Fructose + Melibiose | cytosol | 3.2.1.26 | SMU62_RS03250 | -
GALS3: a-galactosidase (melibiose) | H2O + Melibiose => D-Galactose + D-glucose | cytosol | 3.2.1.22 | WP_002265092.1 or SMU62_RS05040 | -